Lactobacillus helveticus H9 (Tjmoutinho/Lactobacillus): Thiamine metabolism
Organism: Lactobacillus helveticus H9
6 reactions and 6 genes.
The model file names no subsystems; reactions are grouped by the subsystem or pathway that their identifiers have in BiGG, VMH, KEGG or MetaCyc, so a group may be only a fragment of its pathway.

1. ATP:thiamine diphosphotransferase, EC 2.7.6.2
   ATP + Thiamin <=> AMP + TPP + H+  (cytosol)
   Genes: 767456_._3_._peg_._1377

2. ATP:thiamin-phosphate phosphotransferase, EC 2.7.4.16
   ATP + H+ + Thiamine phosphate <=> ADP + TPP  (cytosol)
   Genes: 767456_._3_._peg_._1247

3. Thiamin hydrolase, EC 3.5.99.2
   H2O + Thiamin => H+ + Toxopyrimidine + 4-Methyl-5--2-hydroxyethyl-thiazole  (cytosol)
   Genes: 767456_._3_._peg_._2063

4. ATP:4-amino-5-hydroxymethyl-2-methylpyrimidine 5-phosphotransferase, EC 2.7.1.49
   ATP + Toxopyrimidine <=> ADP + H+ + 4-Amino-5-phosphomethyl-2-methylpyrimidine  (cytosol)
   Genes: 767456_._3_._peg_._1990

5. ATP:4-amino-2-methyl-5-phosphomethylpyrimidine phosphotransferase, EC 2.7.4.7
   ATP + H+ + 4-Amino-5-phosphomethyl-2-methylpyrimidine <=> ADP + 4-Amino-2-methyl-5-diphosphomethylpyrimidine  (cytosol)
   Genes: 767456_._3_._peg_._1990

6. 1-Deoxy-D-xylulose-5-phosphate pyruvate-lyase (carboxylating), EC 2.2.1.7
   Pyruvate + H+ + Glyceraldehyde3-phosphate => CO2 + 1-deoxy-D-xylulose5-phosphate  (cytosol)
   Genes: 767456_._3_._peg_._346 or 767456_._3_._peg_._347

Genes: 767456_._3_._peg_._1990, 767456_._3_._peg_._1377, 767456_._3_._peg_._2063, 767456_._3_._peg_._346, 767456_._3_._peg_._347, 767456_._3_._peg_._1247